Fatty acid elongation in Lacticaseibacillus paracasei ATCC 334
Subsystem of Lactobacillus casei ATCC 334 (Tjmoutinho/Lactobacillus), a genome-scale metabolic model of Lacticaseibacillus paracasei ATCC 334. It holds 6 reactions and 1 gene.
The model file names no subsystems; reactions are grouped by the subsystem or pathway that their identifiers have in BiGG, VMH, KEGG or MetaCyc, so a group may be only a fragment of its pathway.

- Acetyl-CoA + Hexanoyl-CoA ⇌ CoA + 3-Oxooctanoyl-CoA in the cytosol. Hexanoyl-CoA:acetyl-CoA C-acyltransferase (EC 2.3.1.16), encoded by 321967_._11_._peg_._1767.
- Acetyl-CoA + Octanoyl-CoA ⇌ CoA + 3-Oxodecanoyl-CoA in the cytosol. Octanoyl-CoA:acetyl-CoA C-acyltransferase (EC 2.3.1.16), encoded by 321967_._11_._peg_._1767.
- Acetyl-CoA + Myristoyl-CoA ⇌ CoA + 3-Oxopalmitoyl-CoA in the cytosol. myristoyl-CoA:acetylCoA C-myristoyltransferase (EC 2.3.1.155, 2.3.1.16), encoded by 321967_._11_._peg_._1767.
- Acetyl-CoA + Decanoyl-CoA ⇌ CoA + 3-Oxododecanoyl-CoA in the cytosol. Decanoyl-CoA:acetyl-CoA C-acyltransferase (EC 2.3.1.16), encoded by 321967_._11_._peg_._1767.
- Acetyl-CoA + Butyryl-CoA ⇌ CoA + 3-Oxohexanoyl-CoA in the cytosol. butanoyl-CoA:acetyl-CoA C-butanoyltransferase (EC 2.3.1.16, 2.3.1.9), encoded by 321967_._11_._peg_._1767 or 321967_._11_._peg_._1767.
- Acetyl-CoA + Lauroyl-CoA ⇌ CoA + 3-Oxotetradecanoyl-CoA in the cytosol. Lauroyl-CoA:acetyl-CoA C-acyltransferase (EC 2.3.1.16), encoded by 321967_._11_._peg_._1767.